xyloglucan degradation II (exoglucanase) in an organism or community that the file does not name
Subsystem of filtered-Reactions.tbl (DriesClose/Validation-PaRMMoSaHN), a genome-scale metabolic model of an organism or community that the file does not name. It holds 14 reactions and 1 gene.

- H2O + Lactose-6-phosphate → Phosphate + LACT in the cytosol. glycosyl hydrolase family 35 protein (EC 3.2.1.23), encoded by EABAIN_11015.
- H2O + LACT → D-Glucose + Galactose in the cytosol. Lactose galactohydrolase (EC 3.2.1.108), encoded by EABAIN_11015.
- H2O + LACT → Galactose + ALPHA-D-GLUCOSE in the cytosol. Lactose galactohydrolase (EC 3.2.1.108), encoded by EABAIN_11015.
- H2O + LacCer → beta D-Galactose + Glucocerebroside in the cytosol. beta-D-Galactosyl-1,4-beta-D-glucosylceramide galactohydrolase (EC 3.2.1.23), encoded by EABAIN_11015.
- H2O + 3-Ketolactose → beta-D-Glucose + 3-Keto-beta-D-galactose in the cytosol. 3-Ketolactose galactohydrolase (EC 3.2.1.23), encoded by EABAIN_11015.
- H2O + GA1 → Galactose + GA2 in the cytosol. Gal-beta1->3GalNAc-beta1->4Gal-beta1->4Glc-beta1->1'Cer galactohydrolase (EC 3.2.1.23), encoded by EABAIN_11015.
- H2O + GM1 ⇌ Galactose + GM2 in the cytosol. glycosyl hydrolase family 35 protein (EC 3.2.1.23), encoded by EABAIN_11015.
- H2O + LacCer → Galactose + Glucocerebroside in the cytosol. beta-D-Galactosyl-1,4-beta-D-glucosylceramide galactohydrolase (EC 3.2.1.23), encoded by EABAIN_11015.
- H2O + GM1 → Galactose + GM2 in the cytosol. D-Galactosyl-N-acetyl-D-galactosaminyl-(N-acetylneuraminyl)-D- galactosyl-D-glucosylceramide galactohydrolase (EC 3.2.1.23), encoded by EABAIN_11015.
- H2O + LacCer → Glucocerebroside + alpha-D-Galactose in the cytosol. R06099 (EC 3.2.1.23), encoded by EABAIN_11015.
- H2O + GM1 → beta D-Galactose + GM2 in the cytosol. D-Galactosyl-N-acetyl-D-galactosaminyl-(N-acetylneuraminyl)-D- galactosyl-D-glucosylceramide galactohydrolase (EC 3.2.1.23), encoded by EABAIN_11015.
- H2O + GM1 → GM2 + alpha-D-Galactose in the cytosol. D-Galactosyl-N-acetyl-D-galactosaminyl-(N-acetylneuraminyl)-D- galactosyl-D-glucosylceramide galactohydrolase (EC 3.2.1.23), encoded by EABAIN_11015.
- H2O + GA1 → beta D-Galactose + GA2 in the cytosol. Gal-beta1->3GalNAc-beta1->4Gal-beta1->4Glc-beta1->1'Cer galactohydrolase (EC 3.2.1.23), encoded by EABAIN_11015.
- H2O + GA1 → GA2 + alpha-D-Galactose in the cytosol. Gal-beta1->3GalNAc-beta1->4Gal-beta1->4Glc-beta1->1'Cer galactohydrolase (EC 3.2.1.23), encoded by EABAIN_11015.